29332.0 (lanl/friendlyNets): genome-scale metabolic model of Domibacillus aminovorans
File 29332.0.xml in the GitHub repository lanl/friendlyNets.

The model has 1343 reactions, 1237 metabolites and 978 genes. Metabolites by compartment: cytosol 1111, extracellular space 126.
The model file names no subsystems; reactions are grouped by the subsystem or pathway that their identifiers have in BiGG, VMH, KEGG or MetaCyc, so a group may be only a fragment of its pathway.

Subsystems (reactions, genes):
- Reactions with no subsystem: 310, 237
- Transport: 147, 145
- Exchange and demand reactions: 129, 0
- Purine metabolism: 67, 71
- Pyrimidine metabolism: 47, 48
- Porphyrin and chlorophyll metabolism: 42, 32
- Fatty acid biosynthesis: 37, 16
- Arginine and proline metabolism: 28, 37
- Cysteine and methionine metabolism: 27, 38
- Glycine, serine and threonine metabolism: 23, 36
- Valine, leucine and isoleucine degradation: 21, 20
- Fatty acid elongation: 18, 8
- Phenylalanine, tyrosine and tryptophan biosynthesis: 18, 18
- Glycolysis / Gluconeogenesis: 17, 26
- Alanine, aspartate and glutamate metabolism: 17, 36
- Pentose phosphate pathway: 16, 31
- Pantothenate and CoA biosynthesis: 15, 10
- Nicotinate and nicotinamide metabolism: 15, 16
- Folate biosynthesis: 14, 16
- Lysine biosynthesis: 14, 13
- Ubiquinone and other terpenoid-quinone biosynthesis: 14, 21
- Citrate cycle (TCA cycle): 13, 14
- Amino sugar and nucleotide sugar metabolism: 13, 12
- Terpenoid backbone biosynthesis: 12, 9
- Histidine metabolism: 11, 17
- Valine, leucine and isoleucine biosynthesis: 11, 9
- Fatty Acid Degradation: 11, 15
- Thiamine metabolism: 10, 10
- Pentose and glucuronate interconversions: 9, 7
- Riboflavin metabolism: 9, 7
- biotin biosynthesis I: 9, 9
- One carbon pool by folate: 8, 8
- Glyoxylate and dicarboxylate metabolism: 8, 10
- Peptidoglycan biosynthesis: 7, 6
- Glycerophospholipid metabolism: 7, 8
- Vitamin B6 metabolism: 7, 7
- Biotin metabolism: 6, 4
- molybdenum cofactor biosynthesis: 6, 6
- Fructose and mannose metabolism: 5, 7
- Galactose metabolism: 5, 7
- Pyruvate metabolism: 4, 5
- superpathway of chorismate metabolism: 4, 4
- Methane metabolism: 4, 8
- Phenylalanine metabolism: 4, 19
- Nitrogen metabolism: 4, 6
- Starch and sucrose metabolism: 4, 6
- Propanoate metabolism: 4, 6
- Sulfur metabolism: 4, 10
- Glycerolipid metabolism: 4, 11
- Carbon fixation in photosynthetic organisms: 3, 6
- Streptomycin biosynthesis: 3, 5
- D-Alanine metabolism: 3, 3
- D-Glutamine and D-glutamate metabolism: 3, 3
- Glutathione metabolism: 3, 6
- adenosylcobalamin biosynthesis II (aerobic): 3, 3
- beta-Alanine metabolism: 3, 7
- 6-hydroxymethyl-dihydropterin diphosphate biosynthesis II (Methanocaldococcus): 3, 0
- ubiquinol-8 biosynthesis (eukaryotic): 3, 0
- Benzoate degradation: 2, 4
- glycerol-3-phosphate to cytochrome bo oxidase electron transfer: 2, 1
- Inositol phosphate metabolism: 2, 2
- Phosphonate and phosphinate metabolism: 2, 2
- Butirosin and neomycin biosynthesis: 2, 3
- Aminobenzoate degradation: 2, 5
- Carbon fixation pathways in prokaryotes: 2, 2
- Lipoic acid metabolism: 2, 1
- Tyrosine metabolism: 2, 3
- ATP biosynthesis: 2, 8
- Butanoate metabolism: 2, 3
- aerobic respiration I (cytochrome c): 2, 7
- Synthesis and degradation of ketone bodies: 2, 4
- long-chain fatty acid activation: 2, 2
- Tryptophan metabolism: 2, 2
- base-degraded thiamine salvage: 2, 3
- bis(guanylyl molybdenum cofactor) biosynthesis: 2, 1
- Biosynthesis of siderophore group nonribosomal peptides: 1, 1
- S-adenosyl-L-methionine cycle I: 1, 1
- (aminomethyl)phosphonate degradation: 1, 2
- Taurine and hypotaurine metabolism: 1, 1
- poly(ribitol phosphate) wall teichoic acid biosynthesis I (B. subtilis): 1, 1
- Cyanoamino acid metabolism: 1, 1
- L-lysine biosynthesis I: 1, 2
- superoxide radicals degradation: 1, 3
- choline-O-sulfate degradation: 1, 1
- TCA cycle VII (acetate-producers): 1, 1
- Aminoacyl-tRNA biosynthesis: 1, 1
- rubber biosynthesis: 1, 1
- glycerol degradation V: 1, 5
- heterolactic fermentation: 1, 3
- Geraniol degradation: 1, 2
- ophiobolin F biosynthesis: 1, 2
- enterobacterial common antigen biosynthesis: 1, 1
- phenylmercury acetate degradation: 1, 1
- ketogluconate metabolism: 1, 1
- Styrene degradation: 1, 2
- Flavonoid biosynthesis: 1, 1
- superpathway of histidine, purine, and pyrimidine biosynthesis: 1, 1
- Lipopolysaccharide biosynthesis: 1, 1
- 9-decynoate biosynthesis: 1, 1
- muropeptide degradation: 1, 1
- sedoheptulose bisphosphate bypass: 1, 2
- superpathway of purine nucleotides de novo biosynthesis II: 1, 1
- pentose phosphate pathway (oxidative branch) I: 1, 2
- thiamine diphosphate biosynthesis I (E. coli): 1, 2
- thiazole biosynthesis II (aerobic bacteria): 1, 1
- cytidylyl molybdenum cofactor biosynthesis: 1, 1
- biotin biosynthesis II: 1, 1
- guanylyl molybdenum cofactor biosynthesis: 1, 1
- pyruvate fermentation to acetate and lactate I: 1, 4
- arsenic detoxification (yeast): 1, 1
- methylerythritol phosphate pathway I: 1, 1
- 4-hydroxyphenylacetate degradation: 1, 1
- glycogen degradation I: 1, 1
- manganese oxidation II: 1, 2
- manganese oxidation I: 1, 2
- Lysine degradation: 1, 0
- L-lysine degradation VII: 1, 0
- pyridoxal 5'-phosphate biosynthesis II: 1, 0

Biomass reaction biomass: 0.00309563 glycerol teichoic acid (n=45), linked, unsubstituted + 0.0251172 Phosphatidylglycerol dioctadecanoyl + 0.0251172 phosphatidylethanolamine dioctadecanoyl + 0.0251172 Stearoylcardiolipin (B. subtilis) + 0.00309563 glycerol teichoic acid (n=45), linked, D-ala substituted + 0.00309563 tcam + 0.00309563 Stearoyllipoteichoic acid (n=24), linked, D-alanine substituted + 0.00719528 Cl- + 0.00309563 glycerol teichoic acid (n=45), linked, glucose substituted + 0.0116907 dGTP + 0.00719528 S-Adenosyl-L-methionine + 0.409331 Glycine + 0.176189 L-Phenylalanine + RNA transcription + Protein biosynthesis + 0.00719528 Siroheme + 0.161028 L-Proline + 0.00719528 Calomide + 0.00719528 Mn2+ + 0.00719528 Tetrahydrofolate + 0.00719528 FAD + 0.0544956 L-Tryptophan + 0.0151845 TTP + 0.0424026 GTP + 0.11104 L-Tyrosine + 0.186842 L-Threonine + 0.00309563 Stearoyllipoteichoic acid (n=24), linked, unsubstituted + 0.267561 L-Alanine + 0.00719528 Sulfate + 0.0261242 CTP + 0.00309563 Stearoyllipoteichoic acid (n=24), linked, glucose substituted + 0.261005 L-Glutamine + 41.2914 ATP + 0.00719528 NADP + 0.056954 L-Cysteine + 0.00719528 Fe2+ + 0.00719528 BIOT + 0.193398 L-Arginine + 0.00719528 Heme + 0.00719528 Putrescine + 0.34746 L-Leucine + 0.00719528 UDP-N-acetylglucosamine + 0.00719528 CoA + 0.00719528 ACP + 0.00719528 Spermidine + 0.00309563 Stearoyllipoteichoic acid (n=24), linked, N-acetyl-D-glucosamine + 0.148326 L-Aspartate + 0.00719528 TPP + 0.00719528 Mg + 0.00309563 Bactoprenyl diphosphate + 0.00719528 NAD + DNA replication + 0.261005 L-Glutamate + 0.00309563 Peptidoglycan polymer (n subunits) + 0.0151845 dATP + 0.00719528 FMN + 0.00719528 Ca2+ + 0.00719528 K+ + 0.216753 L-Serine + 0.00719528 GSH + 0.00719528 Zn2+ + 0.00719528 Menaquinone 8 + 0.307716 L-Valine + 0.148326 L-Asparagine + 41.257 H+ + 0.0819482 L-Histidine + 0.113498 L-Methionine + 0.0116907 dCTP + 0.00719528 Riboflavin + 0.270429 L-Isoleucine + 0.0282247 UTP + 0.00719528 5-Methyltetrahydrofolate + 0.00719528 fe3 + 0.323695 L-Lysine + 0.00719528 10-Formyltetrahydrofolate + 0.00719528 Ubiquinone-8 + 0.00719528 Co2+ + 0.00719528 Cu2+ + 0.00719528 Pyridoxal phosphate + 0.00719528 2-Demethylmenaquinone 8 => Biomass + 0.00719528 Cobinamide + 41.2498 Phosphate + 0.00719528 apo-ACP + 0.00719528 Dimethylbenzimidazole + 41.257 ADP + 0.0123825 Peptidoglycan polymer (n-1 subunits) + 45.354 H2O + 0.184897 PPi